Lactobacillus fermentum F-6 (Tjmoutinho/Lactobacillus), a genome-scale metabolic model of Limosilactobacillus fermentum: subsystems with one or two reactions
The model file names no subsystems; reactions are grouped by the subsystem or pathway that their identifiers have in BiGG, VMH, KEGG or MetaCyc, so a group may be only a fragment of its pathway.

Benzoate degradation
- NADP + (S)-3-Hydroxybutyryl-CoA <=> NADPH + H+ + Acetoacetyl-CoA in the cytosol. (S)-3-Hydroxybutanoyl-CoA:NADP+ oxidoreductase (EC 1.1.1.157), encoded by 767453_._3_._peg_._1099 or 767453_._3_._peg_._1099.
- H+ + 4-Carboxymuconolactone => CO2 + 3-oxoadipate-enol-lactone in the cytosol. 4-Carboxymuconolactone carboxy-lyase (EC 4.1.1.44), encoded by 767453_._3_._peg_._1267.

Limonene and pinene degradation
- H2O + NAD + trans-2-Methyl-5-isopropylhexa-2,5-dienal <=> NADH + 2 H+ + trans-2-Methyl-5-isopropylhexa-2,5-dienoic acid in the cytosol. trans-2-Methyl-5-isopropylhexa-2,5-dienal dehydrogenase (EC 1.2.1.-), encoded by 767453_._3_._peg_._916.
- H2O + NAD + cis-2-Methyl-5-isopropylhexa-2,5-dienal <=> NADH + 2 H+ + cis-2-Methyl-5-isopropylhexa-2,5-dienoic acid in the cytosol. cis-2-Methyl-5-isopropylhexa-2,5-dienal dehydrogenase (EC 1.2.1.-), encoded by 767453_._3_._peg_._916.

S-adenosyl-L-methionine cycle I
- S-Ribosylhomocysteine => Homocysteine + 4-5-dihydroxy-2-3-pentanedione in the cytosol. S-ribosylhomocysteine lyase (EC 4.4.1.21), encoded by 767453_._3_._peg_._1776.

Methane metabolism
- ATP + D-fructose-6-phosphate <=> ADP + H+ + D-fructose-1,6-bisphosphate in the cytosol. ATP:D-fructose-6-phosphate 1-phosphotransferase (EC 2.7.1.11), encoded by 767453_._3_._peg_._1469 or 767453_._3_._peg_._1702.
- H2O + D-fructose-1,6-bisphosphate => Phosphate + D-fructose-6-phosphate in the cytosol. D-Fructose-1,6-bisphosphate 1-phosphohydrolase (EC 3.1.3.11), encoded by 767453_._3_._peg_._787.

superpathway of purines degradation in plants
- H2O + H+ + Guanosine <=> NH3 + Xanthosine in the cytosol. Guanosine aminohydrolase (EC 3.5.4.15), encoded by 767453_._3_._peg_._796.

homospermidine biosynthesis
- Putrescine + Spermidine <=> 1,3-Propanediamine + Homospermidine in the cytosol. Spermidine:putrescine 4-aminobutyltransferase (propane-1,3-diamine-forming) (EC 2.5.1.44, 2.5.1.45), encoded by 767453_._3_._peg_._864.

(aminomethyl)phosphonate degradation
- H2O + PPi => 2 Phosphate + H+ in the cytosol. diphosphate phosphohydrolase (EC 3.6.1.1), encoded by 767453_._3_._peg_._963.

Tropane, piperidine and pyridine alkaloid biosynthesis
- 2 Putrescine <=> NH3 + Homospermidine in the cytosol. Putrescine:putrescine 4-aminobutyltransferase (ammonia-forming) (EC 2.5.1.44), encoded by 767453_._3_._peg_._864.

Phosphonate and phosphinate metabolism
- CTP + Ciliatine <=> PPi + H+ + CMPciliatine in the cytosol. CTP:ethanolamine-phosphate cytidylyltransferase (EC 2.7.7.14), encoded by 767453_._3_._peg_._1427.

Ascorbate and aldarate metabolism
- D-Mucic acid => H2O + 5-Dehydro-4-deoxy-D-glucarate in the cytosol. galactarate hydro-lyase (5-dehydro-4-deoxy-D-glucarate-forming) (EC 4.2.1.42), encoded by 767453_._3_._peg_._1534.
- Phosphate + H+ + GDP-L-galactose <=> GDP + L-Galactose 1-phosphate in the cytosol. rxn07493 (EC 2.7.7.-, 2.7.7.69), encoded by 767453_._3_._peg_._941.

2-deoxy-D-glucose 6-phosphate degradation
- NAD + 2-Deoxy-D-gluconate <=> NADH + H+ + 3-Dehydro-2-deoxy-D-gluconate in the cytosol. 2-deoxy-D-gluconate 3-dehydrogenase (EC 1.1.1.125), encoded by 767453_._3_._peg_._1961.

Inositol phosphate metabolism
- H2O + Inositol 1-phosphate => Phosphate + L-Inositol in the cytosol. 1D-myo-Inositol 1-phosphate phosphohydrolase (EC 3.1.3.25), encoded by 767453_._3_._peg_._625.
- H2O + Inositol 4-phosphate => Phosphate + L-Inositol in the cytosol. 1D-myo-Inositol 4-phosphate phosphohydrolase (EC 3.1.3.25), encoded by 767453_._3_._peg_._625.

pyruvate fermentation to opines
- H2O + NAD + beta-Alanopine <=> NADH + Pyruvate + H+ + beta-Alanine in the cytosol. N-(D-1-carboxyethyl)-beta-alanine:NAD+ oxidoreductase (beta-alanine-forming) (EC 1.5.1.26), encoded by 767453_._3_._peg_._944.

L-proline biosynthesis II (from arginine)
- H2O + 2 H+ + Citrulline <=> CO2 + NH3 + Ornithine in the cytosol. L-Citrulline N5-carbamoyldihydrolase (EC 3.5.1.20), encoded by 767453_._3_._peg_._1015.

Steroid biosynthesis
- S-Adenosyl-L-methionine + Cycloartenol <=> S-Adenosyl-homocysteine + H+ + 24-Methylenecycloartanol in the cytosol. rxn07312 (EC 2.1.1.41), encoded by 767453_._3_._peg_._943.
- S-Adenosyl-L-methionine + Zymosterol <=> S-Adenosyl-homocysteine + H+ + Fecosterol in the cytosol. S-Adenosyl-L-methionine:zymosterol C-methyltransferase (EC 2.1.1.41), encoded by 767453_._3_._peg_._943.

fructan biosynthesis
- 2 Sucrose <=> D-Glucose + 1F-beta-D-Fructosylsucrose in the cytosol. sucrose:sucrose 1'-beta-D-fructosyltransferase (EC 2.4.1.99), encoded by 767453_._3_._peg_._1520 or 767453_._3_._peg_._263.

glycerol degradation I
- Glycerol [cytosol] <=> Glycerol [extracellular]. glycerol transport in/out via diffusion reversible, encoded by 767453_._3_._peg_._1923.

citrate lyase activation
- ATP + Dephospho-CoA <=> Adenine + 2'-(5''-triphosphoribosyl)-3'-dephospho-CoA in the cytosol. ATP:3'-dephospho-CoA 5-triphosphoribosyltransferase (EC 2.4.2.52, 2.7.8.25), encoded by 767453_._3_._peg_._473.

Clavulanic acid biosynthesis
- L-Arginine + Glyceraldehyde3-phosphate <=> Phosphate + H+ + L-N2-(2-Carboxyethyl)arginine in the cytosol. rxn03762 (EC 2.5.1.66), encoded by 767453_._3_._peg_._221 or 767453_._3_._peg_._486.

Aminobenzoate degradation
- H2O + Benzamide => NH3 + Benzoate in the cytosol. Acylamide aminohydrolase (EC 3.5.1.4), encoded by 767453_._3_._peg_._363.

acetyl-CoA fermentation to butanoate II
- NADP + 3-Hydroxybutanoyl-CoA <=> NADPH + 2 H+ + Acetoacetyl-CoA in the cytosol. (S)-3-Hydroxybutanoyl-CoA:NADP+ oxidoreductase (EC 1.1.1.157, 1.1.1.36), encoded by 767453_._3_._peg_._1099.

Synthesis and degradation of ketone bodies
- H2O + Acetyl-CoA + Acetoacetyl-CoA => CoA + H+ + HMG-CoA in the cytosol. acetyl-CoA:acetoacetyl-CoA C-acetyltransferase (thioester-hydrolysing, carboxymethyl-forming) (EC 2.3.3.10, 4.1.3.5), encoded by 767453_._3_._peg_._725.

1,3-propanediol biosynthesis (engineered)
- D-Glucose [extracellular] + H+ [extracellular] <=> D-Glucose [cytosol] + H+ [cytosol]. D-glucose transport in via proton symport, encoded by 767453_._3_._peg_._1932.

Ether lipid metabolism
- CMP + 2 H+ + Plasmenylethanolamine <=> CDPethanolamine + 1-Alkenyl-2-acylglycerol in the cytosol. rxn07261 (EC 2.7.8.1), encoded by 767453_._3_._peg_._594.
- CDPethanolamine + 1-Alkyl-2-acylglycerol <=> CMP + 2 H+ + 1-Alkyl-2-acylglycerophosphoethanolamine in the cytosol. CDPethanolamine:1-alkyl-2-acylglycerol ethanolaminephosphotransferase (EC 2.7.8.1), encoded by 767453_._3_._peg_._594.

Lipoic acid metabolism
- ATP + Lipoate <=> PPi + Lipoyl-AMP in the cytosol. ATP:lipoate adenylyltransferase (EC 2.7.7.63), encoded by 767453_._3_._peg_._1262 or 767453_._3_._peg_._1906 or 767453_._3_._peg_._881.

succinoglycan biosynthesis
- UDP-galactose + Undecaprenylphosphate <=> UMP + alpha-D-Galactosyl-diphosphoundecaprenol in the cytosol. UDP galactose:undecaprenyl-phosphate galactose phosphotransferase (EC 2.7.8.6), encoded by 767453_._3_._peg_._1563.

Polycyclic aromatic hydrocarbon degradation
- H2O + NAD + 1-Hydroxy-2-naphthaldehyde <=> NADH + 2 H+ + 1-Hydroxy-2-naphthoate in the cytosol. rxn03921 (EC 1.2.1.-), encoded by 767453_._3_._peg_._916.
- H2O + NAD + o-Formylbenzoic acid <=> NADH + 2 H+ + Phthalate in the cytosol. 2-formylbenzoate:NAD+ oxidoreductase (EC 1.2.1.78), encoded by 767453_._3_._peg_._916.

Lysine degradation
- 2-Oxo-6-aminocaproate => H2O + H+ + delta1-Piperideine-2-carboxylate in the cytosol. 6-Amino-2-oxohexanoate cyclation, no gene assigned.
- H2O + NADP + Lysopine <=> NADPH + Pyruvate + L-Lysine + H+ in the cytosol. N2-(D-1-carboxylethyl)-L-lysine:NADP+ oxidoreductase (L-lysine-forming) (EC 1.5.1.16), encoded by 767453_._3_._peg_._1523.

Chloroalkane and chloroalkene degradation
- NAD + trans-3-Chloro-2-propene-1-ol <=> NADH + H+ + 3-Chloroallyl aldehyde in the cytosol. trans-3-Chloro-2-propene-1-ol:NAD+ oxidoreductase (EC 1.1.1.1), encoded by 767453_._3_._peg_._1047 or 767453_._3_._peg_._1694 or 767453_._3_._peg_._1754 or 767453_._3_._peg_._187 or 767453_._3_._peg_._298 or 767453_._3_._peg_._874.
- NAD + cis-3-Chloro-2-propene-1-ol <=> NADH + H+ + cis-3-Chloroallyl aldehyde in the cytosol. cis-3-Chloro-2-propene-1-ol:NAD+ oxidoreductase (EC 1.1.1.1), encoded by 767453_._3_._peg_._1047 or 767453_._3_._peg_._1694 or 767453_._3_._peg_._1754 or 767453_._3_._peg_._187 or 767453_._3_._peg_._298 or 767453_._3_._peg_._874.

Flavone and flavonol biosynthesis
- S-Adenosyl-L-methionine + Apigenin <=> S-Adenosyl-homocysteine + H+ + Acacetin in the cytosol. S-Adenosyl-L-methionine:5,7,4'-trihydroxyflavone 4'-O-methyltransferase (EC 2.1.1.75), encoded by 767453_._3_._peg_._115.

rubber biosynthesis
- Isopentenyldiphosphate + Farnesyldiphosphate => PPi + H+ + trans,trans,cis-Geranylgeranyl diphosphate in the cytosol. Farnesyl diphosphate:Isopentenyl diphosphate farnesyl cistransferase (EC 2.5.1.-), encoded by 767453_._3_._peg_._736.

beta-Alanine metabolism
- beta-Alanyl-CoA <=> NH3 + Acrylyl-CoA in the cytosol. beta-alanyl-CoA ammonia-lyase (acryloyl-CoA-forming) (EC 4.3.1.6), encoded by 767453_._3_._peg_._1805.
- L-Aspartate + H+ => CO2 + beta-Alanine in the cytosol. L-aspartate 1-carboxy-lyase (beta-alanine-forming) (EC 4.1.1.11, 4.1.1.15), encoded by 767453_._3_._peg_._1118.

Nitrogen metabolism
- H2O + NADP + Nitrite <=> NADPH + H+ + Nitrate in the cytosol. nitrite:NADP+ oxidoreductase (EC 1.7.1.2, 1.7.1.3), encoded by 767453_._3_._peg_._44.

sophoraflavanone G biosynthesis
- DMAPP + Leachianone G <=> PPi + H+ + Sophoraflavanone G in the cytosol. dimethylallyl-diphosphate:leachianone-G 2''-dimethylallyltransferase (EC 2.5.1.71), encoded by 767453_._3_._peg_._1399.

heterolactic fermentation
- NAD + 6-Phospho-D-gluconate <=> NADH + CO2 + D-Ribulose5-phosphate in the cytosol. rxn11040 (EC 1.1.1.343, 1.1.1.44), encoded by 767453_._3_._peg_._1958.

ATP biosynthesis
- ADP [cytosol] + Phosphate [cytosol] + 4 H+ [extracellular] <=> H2O [cytosol] + ATP [cytosol] + 3 H+ [cytosol]. F(1)-ATPase (EC 3.6.3.14, 7.1.2.2), encoded by 767453_._3_._peg_._480 and 767453_._3_._peg_._481 and 767453_._3_._peg_._482 and 767453_._3_._peg_._483 and 767453_._3_._peg_._484.

D-Alanine metabolism
- L-Alanine <=> D-Alanine in the cytosol. alanine racemase (EC 5.1.1.1), encoded by 767453_._3_._peg_._234 or 767453_._3_._peg_._261.
- ATP + 2 D-Alanine => ADP + Phosphate + H+ + Ala-Ala in the cytosol. D-AlanineD-Alanine ligase (ADP-forming) (EC 6.3.2.4), no gene assigned.

Lipopolysaccharide biosynthesis
- CTP + KDO => PPi + H+ + CMP-KDO in the cytosol. CTP:3-deoxy-D-manno-octulosonate cytidylyltransferase (EC 2.7.7.38), encoded by 767453_._3_._peg_._737.

superpathway of methylglyoxal degradation
- D-Lactate + Ubiquinone-8 => Pyruvate + Ubiquinol-8 in the cytosol. D-lactate dehydrogenase (EC 1.1.-.-, 1.1.2.4, 1.1.5.-), encoded by 767453_._3_._peg_._1218 or 767453_._3_._peg_._1969 or 767453_._3_._peg_._31 or 767453_._3_._peg_._657.

aerobic respiration I (cytochrome c)
- NADH + H+ + Ubiquinone-8 => NAD + Ubiquinol-8 in the cytosol. dihydronicotinamide adenine dinucleotide-coenzyme Q reductase (EC 1.6.5.2, 1.6.5.3, 1.6.5.9), encoded by 767453_._3_._peg_._1202.

dibenzothiophene desulfurization
- H2O + 2'-Hydroxybiphenyl-2-sulfinate <=> Sulfite + 2-Biphenylol in the cytosol. 2'-hydroxybiphenyl-2-sulfinate sulfohydrolase (EC 3.13.1.3), encoded by 767453_._3_._peg_._763.

Toluene degradation
- NAD + (Hydroxymethylphenyl)succinyl-CoA <=> NADH + H+ + Benzoylsuccinyl-CoA in the cytosol. (3S)-3-Hydroxyacyl-CoA:NAD+ oxidoreductase (EC 1.1.1.35), encoded by 767453_._3_._peg_._1099.

Carotenoid biosynthesis
- Violaxanthin <=> Neoxanthin in the cytosol. violaxanthin-neoxanthin isomerase (epoxide-opening) (EC 5.3.99.9), encoded by 767453_._3_._peg_._141 or 767453_._3_._peg_._271 or 767453_._3_._peg_._801.
- 9'-cis-Neoxanthin <=> 9-cis-Violaxanthin in the cytosol. violaxanthin-neoxanthin isomerase (epoxide-opening) (EC 5.3.99.9), encoded by 767453_._3_._peg_._141 or 767453_._3_._peg_._271 or 767453_._3_._peg_._801.

Cyanoamino acid metabolism
- (Z)-Phenylacetaldehyde oxime <=> H2O + Benzyl cyanide in the cytosol. (Z)-phenylacetaldehyde-oxime hydro-lyase (EC 4.99.1.7), encoded by 767453_._3_._peg_._234.

Metabolism of xenobiotics by cytochrome P450
- NADH + H+ + Chloral hydrate <=> H2O + NAD + Trichloroethanol in the cytosol. Trichloroethanol:NAD+ oxidoreductase (EC 1.1.1.1), encoded by 767453_._3_._peg_._1047 or 767453_._3_._peg_._1694 or 767453_._3_._peg_._1754 or 767453_._3_._peg_._187 or 767453_._3_._peg_._298 or 767453_._3_._peg_._874.

Glycosphingolipid biosynthesis - ganglio series
- CMP-N-acetylneuraminate + GM3 <=> CMP + H+ + GD3 in the cytosol. CMP-N-acetylneuraminate:alpha-N-acetylneuraminyl-2,3-beta-D-galactoside alpha-2,8-N-acetylneuraminyltransferase (EC 2.4.99.8), encoded by 767453_._3_._peg_._1383.

L-methionine salvage from L-homocysteine
- Homocysteine + S-Methyl-L-methionine <=> 2 L-Methionine + H+ in the cytosol. S-methylmethionine homocysteine transmethylase (EC 2.1.1.10), encoded by 767453_._3_._peg_._878.

Zeatin biosynthesis
- ATP + DMAPP <=> PPi + H+ + Isopentenyl-ATP in the cytosol. 2-Isopentenyl-diphosphate:ATP delta2-isopentenyltransferase (EC 2.5.1.-, 2.5.1.112), encoded by 767453_._3_._peg_._1460.
- ADP + DMAPP <=> PPi + H+ + Isopentenyl-ADP in the cytosol. 2-Isopentenyl-diphosphate:ADP delta2-isopentenyltransferase (EC 2.5.1.-, 2.5.1.112), encoded by 767453_._3_._peg_._1460.

L-lysine biosynthesis V
- NADPH + H+ + N2-Acetyl-L-aminoadipyl-delta-phosphate => NADP + Phosphate + N2-Acetyl-L-aminoadipate semialdehyde in the cytosol. rxn04658 (EC 1.2.1.-), encoded by 767453_._3_._peg_._916.

Sesquiterpenoid and triterpenoid biosynthesis
- Farnesyldiphosphate <=> PPi + H+ + alpha-Farnesene in the cytosol. (2E,6E)-farnesyl-diphosphate lyase [(3E,6E)-alpha-farnesene-forming] (EC 4.2.3.46), encoded by 767453_._3_._peg_._1224.

Drug metabolism - other enzymes
- PRPP + 5-FU <=> PPi + 5-Fluorouridine monophosphate in the cytosol. 5-fluorouridine monophosphate:diphosphate phospho-alpha-D-ribosyl-transferase (EC 2.4.2.10), encoded by 767453_._3_._peg_._131.
- H2O + H+ + 5'-Deoxy-5-fluorocytidine <=> NH3 + Doxifluridine in the cytosol. 5'-deoxy-5-fluorocytidine aminohydrolase (EC 3.5.4.5), encoded by 767453_._3_._peg_._1386.

Styrene degradation
- H2O + Acrylamide => NH3 + Acrylate in the cytosol. AMID5 (EC 3.5.1.4), encoded by 767453_._3_._peg_._363.

C5-Branched dibasic acid metabolism
- CO2 + 2-Oxobutyrate <=> H+ + Methyloxaloacetate in the cytosol. methyloxaloacetate carboxy-lyase (2-oxobutanoate-forming) (EC 4.1.1.3), encoded by 767453_._3_._peg_._1313.

Tyrosine metabolism
- NAD + 3,4-Dihydroxyphenylethyleneglycol <=> NADH + H+ + 3,4-Dihydroxymandelaldehyde in the cytosol. 3,4-Dihydroxyphenylethyleneglycol:NAD+ oxidoreductase (EC 1.1.1.1), encoded by 767453_._3_._peg_._1047 or 767453_._3_._peg_._1694 or 767453_._3_._peg_._1754 or 767453_._3_._peg_._187 or 767453_._3_._peg_._298 or 767453_._3_._peg_._874.

sedoheptulose bisphosphate bypass
- ATP + Sedoheptulose7-phosphate <=> ADP + H+ + Sedoheptulose 1,7-bisphosphate in the cytosol. ATP:Sedoheptulose 7-phosphate 1-phosphotransferase (EC 2.7.1.11), encoded by 767453_._3_._peg_._1469 or 767453_._3_._peg_._1702.

Polyketide sugar unit biosynthesis
- dTDP-4-amino-4,6-dideoxy-D-glucose <=> NH3 + dTDP-3-oxo-4,6-dideoxy-D-glucose in the cytosol. dTDP-4-amino-4,6-dideoxy-D-glucose ammonia-lyase(dTDP-3-oxo-4,6-dideoxy-D-glucose-forming) (EC 4.3.1.-), encoded by 767453_._3_._peg_._999.

pentose phosphate pathway (oxidative branch) I
- NADP + D-glucose-6-phosphate <=> NADPH + H+ + 6-phospho-D-glucono-1-5-lactone in the cytosol. D-glucose-6-phosphate:NADP+ 1-oxidoreductase (EC 1.1.1.363, 1.1.1.49), encoded by 767453_._3_._peg_._1957.

2'-deoxymugineic acid phytosiderophore biosynthesis
- 3 S-Adenosyl-L-methionine <=> 4 H+ + 3 5-Methylthioadenosine + Nicotianamine in the cytosol. S-adenosyl-L-methionine:S-adenosyl-L-methionine 3-amino-3-carboxypropyltransferase (EC 2.5.1.43), encoded by 767453_._3_._peg_._371.

L-leucine degradation I
- NAD + CoA + 4MOP => NADH + CO2 + Isovaleryl-CoA in the cytosol. 4-methyl-2-oxopentanoate:NAD+ oxidoreductase (CoA-mehtylpropanoylating) (EC 1.2.1.25), no gene assigned.

Sulfur metabolism
- 3 NADPH + 3 H+ + Sulfite => 3 H2O + 3 NADP + H2S in the cytosol. hydrogen-sulfide:NADP+ oxidoreductase (EC 1.8.1.2, 1.8.2.2), no gene assigned.

poly(ribitol phosphate) wall teichoic acid biosynthesis I (B. subtilis)
- UDP-N-acetyl-D-mannosamine + Undecaprenyl diphospho N-acetyl-glucosamine => UDP + N-Acetyl-beta-D-mannosaminyl-1,4-N-acetyl-D- glucosaminyldiphosphoundecaprenol in the cytosol. UDP-N-acetyl-D-mannosamine:N-acetyl-beta-D-glucosaminyldiphosphoundecaprenol beta-1,4-N-acetylmannosaminyltransferase (EC 2.4.1.187), no gene assigned.

L-isoleucine degradation I
- NAD + CoA + 3MOP => NADH + CO2 + 2-Methylbutyryl-CoA in the cytosol. (S)-3-methyl-2-oxopentanoate:NAD+ 2-oxidoreductase (CoA-methylbutanoylating) (EC 1.2.1.-, 1.2.1.25), no gene assigned.

enterobacterial common antigen biosynthesis
- UDP-N-acetylglucosamine + Undecaprenylphosphate => UMP + Undecaprenyl diphospho N-acetyl-glucosamine in the cytosol. UDP-N-acetyl-D-glucosamine:undecaprenyl-phosphate N-acetyl-D-glucosamine phosphotransferase (EC 2.7.8.33), no gene assigned.